Vitamin B12 metabolism in Salmonella enterica subsp enterica serovar Agona str 73 H 09
Subsystem of AGORA2 Salmonella enterica subsp enterica serovar Agona str 73 H 09, a genome-scale metabolic model of Salmonella enterica subsp enterica serovar Agona str 73 H 09, version 2.01. It holds 36 reactions and 30 genes.

1. Cobinamide adenyltransferase (CBIAT), EC 2.5.1.17
   ATP + Cobinamide + H+ <-> Adenosyl cobinamide + triphosphate(5-)  (cytosol)
   Genes: SA73_RS18035

2. Adenosyl cobinamide kinase (ADOCBIK), EC 2.7.1.156
   Adenosyl cobinamide + ATP -> Adenosyl cobinamide phosphate + ADP + H+  (cytosol)
   Genes: SA73_RS22880 or (WP_000951827.1 or SA73_RS11680)

3. Adenosyl cobinamide phosphate guanyltransferase (ACBIPGT), EC 2.7.1.156
   Adenosyl cobinamide phosphate + GTP + H+ -> Adenosine-GDP-cobinamide + Diphosphate  (cytosol)
   Genes: 1265627.3.3603_35.peg

4. Adenosylcobalamin 5-phosphate synthase (ADOCBLS), EC 3.1.3.73
   Adenosine-GDP-cobinamide + N1-(alpha-D-ribosyl)-5,6-dimethylbenzimidazole -> Adenosylcobalamin + GMP + H+  (cytosol)
   Genes: 1265627.3.3602_37.peg

5. Adenosyl cobinamide kinase (GTP) (ADOCBIK2), EC 2.7.1.156
   Adenosyl cobinamide + GTP -> Adenosyl cobinamide phosphate + GDP + H+  (cytosol)
   Genes: SA73_RS22880 or (SA73_RS11680 or WP_000951827.1)

6. NADH cobIIalamin oxidoreductase (CBL2D), EC 1.16.1.4
   2 Cob(I)alamin + H+ + NAD+ <-> 2 Cob(II)alamin + NADH  (cytosol)
   Genes: SA73_RS23055

7. precorrin-3B C17-methyltransferase (CPC3MT), EC 2.1.1.131
   S-Adenosyl-L-methionine + cobalt-precorrin 3 -> S-Adenosyl-L-homocysteine + cobalt-precorrin 4  (cytosol)
   Genes: 1265627.3.3612_9.peg or 1265627.3.3613_9.peg

8. S adenosyl L methionine precorrin 1 C methyltransferase (P1CM)
   S-Adenosyl-L-methionine + Precorrin 1 <-> S-Adenosyl-L-homocysteine + dihydrosirohydrochlorin  (cytosol)
   Genes: SA73_RS22805

9. S adenosyl L methionine uroporphyrinogen III C methyltransferase (UPP3MT3)
   S-Adenosyl-L-methionine + Uroporphyrinogen III <-> S-Adenosyl-L-homocysteine + H+ + Precorrin 1  (cytosol)
   Genes: SA73_RS22805

10. precorrin-2 C20-methyltransferase (PC20M), EC 2.1.1.130
   S-Adenosyl-L-methionine + dihydrosirohydrochlorin -> S-Adenosyl-L-homocysteine + H+ + Precorrin 3 A  (cytosol)
   Genes: 1265627.3.3609.peg

11. sirohydrochlorin dehydrogenase (NAD) (SHCHD2), EC 1.3.1.76, 2.1.1.107
   dihydrosirohydrochlorin + NAD+ -> H+ + NADH + sirohydrochlorin  (cytosol)
   Genes: 1265627.3.3580_1.peg or 1265627.3.3580_1.peg

12. sirohydrochlorin cobaltochelatase, irreversible (SHCHCC2), EC 4.99.1.3
   Co2+ + sirohydrochlorin -> cobalt-precorrin 2 + H+  (cytosol)
   Genes: 1265627.3.3610_3.peg

13. sirohydrochlorin ferrochelatase (SHCHF), EC 2.1.1.107, 1.3.1.76, 4.99.1.4
   Fe2+ + sirohydrochlorin -> 3 H+ + Siroheme  (cytosol)
   Genes: SA73_RS22915 or SA73_RS22805

14. precorrin-4 C11-methyltransferase (CPC4MT), EC 2.1.1.133
   S-Adenosyl-L-methionine + cobalt-precorrin 4 -> S-Adenosyl-L-homocysteine + cobalt-precorrin 5 + H+  (cytosol)

15. precorrin-5 C1-methyltransferase (CPC5MT), EC 2.1.1.-
   S-Adenosyl-L-methionine + cobalt-precorrin 5 + H2O -> Acetaldehyde + S-Adenosyl-L-homocysteine + cobalt-precorrin 6 + H+  (cytosol)

16. precorrin-6A reductase (CPC6R), EC 1.3.1.54
   cobalt-precorrin 6 + H+ + NADPH -> cobalt-dihydro-precorrin 6 + NADP+  (cytosol)
   Genes: 1265627.3.3611_15.peg

17. precorrin-6Y C5,15-methyltransferase (decarboxylating) (CPC6MT), EC 2.1.1.132
   2 S-Adenosyl-L-methionine + cobalt-dihydro-precorrin 6 -> 2 S-Adenosyl-L-homocysteine + CO2 + cobalt-precorrin 8 + H+  (cytosol)
   Genes: 1265627.3.3616.peg

18. precorrin-8X methylmutase (CPC8MM), EC 5.4.1.2
   cobalt-precorrin 8 <-> Cobyrinate  (cytosol)
   Genes: 1265627.3.3618_24.peg

19. Cob(II)yrinate a,c-diamide synthase (glutamine-hydrolysing) (CYRDAS), EC 6.3.1.-
   2 ATP + Cobyrinate + 2 L-glutamine + H2O -> 2 ADP + Cob(II)yrinate a,c diamide + 2 L-glutamate + H+ + Diphosphate  (cytosol)
   Genes: 1265627.3.3620_27.peg

20. cob(II)yrinic acid a,c-diamide reductase (CYRDAR), EC 1.16.8.1
   2 Cob(II)yrinate a,c diamide + NADH -> 2 Cob(I)yrinate a,c diamide + H+ + NAD+  (cytosol)

21. cob(I)yrinic acid a,c-diamide adenosyltransferase (CYRDAAT), EC 2.5.1.17
   ATP + Cob(I)yrinate a,c diamide + H+ -> Adenosyl cobyrinate diamide + triphosphate(5-)  (cytosol)
   Genes: 1265627.3.2508_31.peg or 1265627.3.3635_31.peg

22. adenosylcobyric acid synthase (glutamine-hydrolysing) (ADCYRS), EC 6.3.5.10
   Adenosyl cobyrinate diamide + 4 ATP + 4 L-glutamine + 4 H2O -> adenosyl-cobyric acid + 4 ADP + 4 L-glutamate + 4 H+ + 4 phosphate  (cytosol)
   Genes: 1265627.3.3604.peg

23. adenosylcobinamide-phosphate synthase (ADCPS1), EC 6.3.1.10
   adenosyl-cobyric acid + 1-Aminopropan-2-ol + ATP -> Adenosyl cobinamide + ADP + H+ + phosphate  (cytosol)
   Genes: 1265627.3.3452.peg

24. adenosylcobinamide-phosphate synthase (ADCPS2), EC 6.3.1.10
   adenosyl-cobyric acid + D-1-Aminopropan-2-ol O-phosphate + ATP -> Adenosyl cobinamide phosphate + ADP + H+ + phosphate  (cytosol)
   Genes: 1265627.3.3619.peg

25. Precorrin-5 C1-methyltransferase, step 2 (CPC5MT2)
   S-Adenosyl-L-methionine + Cobalt-precorrin-5b -> S-Adenosyl-L-homocysteine + cobalt-precorrin 6  (cytosol)
   Genes: 1265627.3.3617_13.peg

26. Oxygen Independent coproporphyrinogen-III oxidase (CPPPGO2), EC 1.3.99.22
   2 S-Adenosyl-L-methionine + Coproporphyrinogen III -> 2 CO2 + 2 5-Deoxyadenosine + 2 L-methionine + Protoporphyrinogen IX  (cytosol)
   Genes: SA73_RS24020

27. protoporphyrinogen oxidase (anaerobic) (PPPGO3), EC 1.3.3.4
   3 Fumarate + Protoporphyrinogen IX -> Protoporphyrin + 3 Succinate  (cytosol)
   Genes: SA73_RS25280

28. L threonine kinase (LTHRK), EC 2.7.1.177
   ATP + L-threonine -> ADP + H+ + L-Threonine O-3-phosphate  (cytosol)

29. threonine-phosphate decarboxylase (THRPD), EC 4.1.1.81
   H+ + L-Threonine O-3-phosphate -> D-1-Aminopropan-2-ol O-phosphate + CO2  (cytosol)
   Genes: 1265627.3.681.peg

30. precorrin-3B C17-methyltransferase (PC17M), EC 2.1.1.131
   S-Adenosyl-L-methionine + Precorrin 3B -> S-Adenosyl-L-homocysteine + 3 H+ + Precorrin 4  (cytosol)
   Genes: 1265627.3.3612_9.peg or 1265627.3.3613_9.peg

31. precorrin-4 C11-methyltransferase (PC11M), EC 2.1.1.133
   S-Adenosyl-L-methionine + Precorrin 4 -> S-Adenosyl-L-homocysteine + H+ + Precorrin 5  (cytosol)
   Genes: 1265627.3.3614.peg

32. precorrin-6A reductase (PC6AR), EC 1.3.1.54
   H+ + NADPH + Precorrin 6A -> NADP+ + Precorrin 6B  (cytosol)
   Genes: 1265627.3.3611_15.peg

33. precorrin-6Y C5,15-methyltransferase (decarboxylating) (PC6YM), EC 2.1.1.132
   2 S-Adenosyl-L-methionine + Precorrin 6B -> 2 S-Adenosyl-L-homocysteine + CO2 + 2 H+ + Precorrin 8  (cytosol)
   Genes: 1265627.3.3615_17.peg

34. precorrin-8X methylmutase (PC8XM), EC 5.4.1.2
   H+ + Precorrin 8 -> Hydrogenobyrinate  (cytosol)
   Genes: 1265627.3.3618_24.peg

35. Hydrogenobyrinate  <=> Hydrogenobyrinate a,c diamide (R05224), EC 6.3.5.9, 6.3.5.11
   2 ATP + 2 L-glutamine + H2O + Hydrogenobyrinate -> 2 ADP + 2 L-glutamate + H+ + Hydrogenobyrinate a,c diamide + Diphosphate  (cytosol)
   Genes: 1265627.3.3620_27.peg

36. alpha-ribazole 5-phosphate phosphatase (RZ5PP), EC 3.1.3.-
   N1-(5-Phospho-alpha-D-ribosyl)-5,6-dimethylbenzimidazole + H2O -> phosphate + N1-(alpha-D-ribosyl)-5,6-dimethylbenzimidazole  (cytosol)
   Genes: SA73_RS09845